AGORA2 Streptococcus mitis SK616: Fructose and mannose metabolism
Organism: Streptococcus mitis SK616
10 reactions and 19 genes.

reaction | equation | compartment | EC | gene rule | PMID
ATP:erythritol 4-phosphotransferase | ATP + Erythritol <-> ADP + D-Erythritol 4-phosphate | cytosol | - | WP_000076764.1 or HMPREF1045_RS11315 | -
Fucokinase | ATP + L-fucose -> ADP + L-Fucose 1-phosphate + H+ | cytosol | 2.7.1.52 | WP_000640793.1 or HMPREF1045_RS06685 | -
Hexokinase (D-Mannose:ATP) | ATP + D-Mannose -> ADP + H+ + D-Mannose 6-phosphate | cytosol | 2.7.1.1, 2.7.1.7 | - | -
Mannose-6-Phosphate Isomerase | D-Mannose 6-phosphate <-> D-Fructose 6-phosphate | cytosol | 5.3.1.8 | WP_001294273.1 or HMPREF1045_RS07705 | -
salicylaldehyde:NAD+ oxidoreductase | H2O + NAD+ + Salicylaldehyde <-> 2 H+ + NADH + Salicylic acid, o-Hydroxybenzoic acid | cytosol | - | HMPREF1045_RS10535 or WP_000542498.1 | -
xylose isomerase | D-glucose <-> D-Fructose | cytosol | 5.3.1.5 | KK076_RS00970 or HMPREF1045_RS08375 | -
Hexokinase (D-Fructose:ATP) | ATP + D-Fructose -> ADP + D-Fructose 6-phosphate + H+ | cytosol | 2.7.1.1, 2.7.1.4 | WP_000164283.1 or HMPREF1045_RS10245 | -
Ketohexokinase | ATP + D-Fructose -> ADP + D-Fructose 1-phosphate + H+ | cytosol | 2.7.1.3 | HMPREF1045_RS06975 | -
D-Fructose 1-Phosphate D-Glyceraldehyde-3-Phosphate-Lyase | D-Fructose 1-phosphate <-> Dihydroxyacetone phosphate + D-Glyceraldehyde | cytosol | 4.1.2.13 | HMPREF1045_RS05145 | -
Triokinase | ATP + D-Glyceraldehyde -> ADP + Glyceraldehyde 3-phosphate + H+ | cytosol | 2.7.1.28 | HMPREF1045_RS07960 or WP_000706443.1 or HMPREF1045_RS09000 or HMPREF1045_RS10105 or HMPREF1045_RS05385 | -